One subsystem of L_lactis_3A (DriesClose/Validation-PaRMMoSaHN), a genome-scale metabolic model of an organism or community that the file does not name: 24 reactions and 7 genes.

reaction | equation | compartment | EC | gene rule | PMID
sucrose glucohydrolase | H2O + Sucrose -> D-Glucose + D-Fructose | cytosol | 3.2.1.26, 3.2.1.48 | EABAIN_03515 or EABAIN_03845 | -
ATP:D-glucose 6-phosphotransferase | D-Glucose + ATP -> H+ + ADP + D-glucose-6-phosphate | cytosol | 2.7.1.1, 2.7.1.2 | EABAIN_11245 | -
alpha-D-Glucose 1-phosphate 1,6-phosphomutase | Glucose-1-phosphate <-> D-glucose-6-phosphate | cytosol | 5.4.2.2, 2.7.5.1 | - | -
Amylomaltase (maltotriose) | Maltose + Amylotriose <-> D-Glucose + Maltotetraose | cytosol | 2.4.1.25, 2.4.1.3 | EABAIN_07690 or EABAIN_09055 | -
Amylomaltase (maltotetraose) | Maltose + Maltotetraose <-> D-Glucose + Maltopentaose | cytosol | 2.4.1.25, 2.4.1.3 | EABAIN_07690 or EABAIN_09055 | -
Amylomaltase (maltopentaose) | Maltose + Maltopentaose <-> D-Glucose + Maltohexaose | cytosol | 2.4.1.25, 2.4.1.3 | EABAIN_07690 or EABAIN_09055 | -
Amylomaltase (maltohexaose) | Maltose + Maltohexaose <-> D-Glucose + Maltoheptaose | cytosol | 2.4.1.25, 2.4.1.3 | EABAIN_07690 or EABAIN_09055 | -
D-Ribose 1,5-phosphomutase | Ribose 1-phosphate <-> ribose-5-phosphate | cytosol | 5.4.2.7, 2.7.5.6 | EABAIN_05320 | -
alpha-D-Hexose 1-phosphate 1,6-phosphomutase | alpha-D-Hexose 1-phosphate <-> alpha-D-Hexose 6-phosphate | cytosol | 5.4.2.2, 2.7.5.1 | - | -
Maltodextrin glucosidase (maltotriose) | H2O + Amylotriose -> Maltose + D-Glucose | cytosol | 3.2.1.20 | EABAIN_03845 | -
maltose glucohydrolase | H2O + Maltose -> 2 D-Glucose | cytosol | 3.2.1.20 | EABAIN_03845 | -
1,4-alpha-D-Glucan:orthophosphate alpha-D-glucosyltransferase | Phosphate + Starch -> Glucose-1-phosphate + Amylose | cytosol | 2.4.1.1 | EABAIN_03840 | -
glycogen phosphorylase | Phosphate + branching glycogen <-> Glucose-1-phosphate + glycogen(n-1)branch | cytosol | 2.4.1.1 | EABAIN_03840 | -
alpha-D-glucose 1,6-phosphomutase | Glucose-1-phosphate <-> beta-D-Glucose 6-phosphate | cytosol | 5.4.2.2, 2.7.5.1 | - | -
Maltodextrin glucosidase (dextrin) | 5 H2O + Dextrin -> 6 D-Glucose | cytosol | 3.2.1.20 | EABAIN_03845 | -
maltose glucohydrolase | H2O + alpha-Maltose -> 2 ALPHA-D-GLUCOSE | cytosol | 3.2.1.20 | EABAIN_03845 | -
ATP:alpha-D-glucose 6-phosphotransferase | ATP + ALPHA-D-GLUCOSE -> H+ + ADP + 6-O-phosphonato-alpha-D-glucopyranose | cytosol | 2.7.1.1, 2.7.1.2 | EABAIN_11245 | -
maltose glucohydrolase | H2O + beta-Maltose -> 2 ALPHA-D-GLUCOSE | cytosol | 3.2.1.20 | EABAIN_03845 | -
sucrose glucohydrolase | H2O + Sucrose -> beta-D-Glucose + D-Fructose | cytosol | 3.2.1.20 | EABAIN_03845 | -
ATP:beta-D-glucose 6-phosphotransferase | beta-D-Glucose + ATP -> H+ + ADP + beta-D-Glucose 6-phosphate | cytosol | 2.7.1.1, 2.7.1.2 | EABAIN_11245 | -
sucrose glucohydrolase | H2O + Sucrose -> D-Fructose + ALPHA-D-GLUCOSE | cytosol | 3.2.1.20 | EABAIN_03845 | -
D-Ribose 1,5-phosphomutase | Ribose 1-phosphate <-> alpha-D-Ribose 5-phosphate | cytosol | 5.4.2.7, 2.7.5.6 | EABAIN_05320 | -
R06185 | Phosphate + Dextrin -> Glucose-1-phosphate + Amylose | cytosol | 2.4.1.1 | EABAIN_03840 | -
maltodextrin glucosidase | 3 H2O + Maltodextrin -> 4 D-Glucose | cytosol | 3.2.1.20 | EABAIN_03845 | -

Genes: EABAIN_03845, EABAIN_11245, EABAIN_03515, EABAIN_05320, EABAIN_03840, EABAIN_07690, EABAIN_09055

Subsystem: glycogen degradation I